GCA_900537995.1 (dienerlab/2026_strain_course): chitin derivatives degradation
Organism: an organism or community that the file does not name
5 reactions and 4 genes.

reaction | equation | compartment | EC | gene rule | PMID
ATP:D-glucosamine 6-phosphotransferase | ATP + GLUM -> H+ + ADP + D-Glucosamine phosphate | cytosol | 2.7.1.1, 2.7.1.2 | LR027880_1_215 or LR027880_1_237 | -
D-glucosamine-6-phosphate aminohydrolase (ketol isomerizing) | H2O + D-Glucosamine phosphate -> NH3 + D-fructose-6-phosphate | cytosol | 3.5.99.6 | LR027880_1_3680 | -
D-glucosamine-6-phosphate aminohydrolase (ketol isomerizing) | H2O + D-Glucosamine phosphate -> NH3 + 6-O-phosphonato-beta-D-fructofuranose | cytosol | 3.5.99.6 | LR027880_1_3680 | -
N-Acetyl-D-glucosamine-6-phosphate amidohydrolase | H2O + N-Acetyl-D-glucosamine 6-phosphate -> Acetate + D-Glucosamine phosphate | cytosol | 3.5.1.25 | LR027880_1_3679 | -
N-Acetyl-D-galactosamine 6-phosphate amidohydrolase | H2O + N-Acetyl-D-galactosamine 6-phosphate <-> Acetate + D-Galactosamine 6-phosphate | cytosol | 3.5.1.25 | LR027880_1_3679 | -

Genes: LR027880_1_3680, LR027880_1_215, LR027880_1_237, LR027880_1_3679